AGORA2 Enterococcus faecium E4215: Cholesterol metabolism
Organism: Enterococcus faecium E4215
4 reactions and 4 genes.

1. Dimethylallyltranstransferase (DMATT), EC 2.5.1.1
   Dimethylallyl diphosphate + Isopentenyl diphosphate → Geranyl diphosphate + Diphosphate  (cytosol)
   Genes: OKY_RS15195 and unknown genes

2. Geranyltranstransferase (GRTT), EC 2.5.1.10
   Geranyl diphosphate + Isopentenyl diphosphate → Farnesyl diphosphate + Diphosphate  (cytosol)
   Genes: unknown genes and OKY_RS15195 and unknown gene

3. Farnesyltranstransferase (FRTT), EC 2.5.1.29
   Farnesyl diphosphate + Isopentenyl diphosphate → 2-trans,6-trans,10-trans-geranylgeranyl diphosphate(3-) + Diphosphate  (cytosol)
   Genes: OKY_RS16375 or OKY_RS16380

4. Farnesyltranstransferase (Trans, Trans, Cis-Geranylgeranyl Diphosphate-Generating) (FT), EC 2.5.1.-
   Farnesyl diphosphate + Isopentenyl diphosphate → Diphosphate + trans,trans,cis-Geranylgeranyl diphosphate  (cytosol)
   Genes: OKY_RS06500